AGORA2 Streptococcus agalactiae str Gottschalk 992B: Glycerophospholipid metabolism
Organism: Streptococcus agalactiae str Gottschalk 992B
132 reactions and 42 genes.

reaction | equation | compartment | EC | gene rule | PMID
AIHPDCOATA: 14-methyl-hexa-decanoyl-ACP[acyl-carrier-protein] transferase | 14-methyl-hexa-decanoyl-ACP + CoA <=> acyl carrier protein + fa12coa,Anteiso-C17:0 CoA Anteisoheptadecanoyl-CoA | cytosol | 2.3.1.180 | SAG0214_RS116285 or fabD | -
2MBCOATA: 2-methylbutanoyl-CoA[acyl-carrier-protein] transferase | 2-methylbutanoyl-CoA(4-) + acyl carrier protein <=> 2-methylbutanoyl-ACP,2-methylbutyryl-ACP + CoA | cytosol | 2.3.1.180 | SAG0214_RS116285 or fabD | -
AIPDCOATA: 12-methyl-tetra-decanoyl-ACP[acyl-carrier-protein] transferase | 12-methyl-tetra-decanoyl-ACP + CoA <=> acyl carrier protein + fa4coa,Anteiso-C15:0 CoA Anteisopentadecanoyl-CoA | cytosol | 2.3.1.180 | SAG0214_RS116285 or fabD | -
IBCOATA: 2-methylpropionyl-CoA[acyl-carrier-protein] transferase | acyl carrier protein + isobutyryl-CoA(4-) <=> 2-methylpropionyl-ACP,isobutyryl-ACP + CoA | cytosol | 2.3.1.180 | fabD or SAG0214_RS116285 | -
IHDCOATA: 14-methyl-pentadecanoyl-ACP[acyl-carrier-protein] transferase | 14-methyl-pentadecanoyl-ACP + CoA <=> acyl carrier protein + fa6coa,Iso-C16:0 CoA Isohexadecanoyl-CoA | cytosol | 2.3.1.180 | fabD or SAG0214_RS116285 | -
IHPDCOATA: 15-methyl-hexa-decanoyl-ACP[acyl-carrier-protein] transferase | 15-methyl-hexa-decanoyl-ACP + CoA <=> acyl carrier protein + fa11coa, Iso-C17:0 CoA Isoheptadecanoyl-CoA | cytosol | 2.3.1.180 | SAG0214_RS116285 or fabD | -
IPDCOATA: 13-methyl-tetra-decanoyl-ACP[acyl-carrier-protein] transferase | 13-methyl-tetra-decanoyl-ACP + CoA <=> acyl carrier protein + fa3coa,Iso-C15:0 CoA Isopentadecanoyl-CoA | cytosol | 2.3.1.180 | SAG0214_RS116285 or fabD | -
ITDCOATA: 12-methyl-tridecanoyl-ACP[acyl-carrier-protein] transferase | 12-methyl-tridecanoyl-ACP + CoA <=> acyl carrier protein + fa1coa,Iso-C14:0 CoA Isotetradecanoyl-CoA | cytosol | 2.3.1.180 | SAG0214_RS116285 or fabD | -
IVCOATA: 3-methylbutanoyl-CoA[acyl-carrier-protein] transferase | acyl carrier protein + Isovaleryl-CoA <=> 3-methylbutanoyl-ACP,isovaleryl-ACP + CoA | cytosol | 2.3.1.180 | SAG0214_RS116285 or fabD | -
PMTCOATA: hexadecanoyl-ACP[acyl-carrier-protein] transferase | CoA + Palmitoyl-ACP (n-C16:0ACP) <=> acyl carrier protein + Palmitoyl-CoA (n-C16:0CoA) | cytosol | 2.3.1.180 | SAG0214_RS116285 or fabD | -
STCOATA: stearyl-ACP[acyl-carrier-protein] transferase | CoA + Octadecanoyl-ACP (n-C18:0ACP) <=> acyl carrier protein + Stearoyl-CoA (n-C18:0CoA) | cytosol | 2.3.1.180 | fabD or SAG0214_RS116285 | -
TDCOATA: tetradecanoyl-ACP[acyl-carrier-protein] transferase | CoA + Myristoyl-ACP (n-C14:0ACP) <=> acyl carrier protein + Tetradecanoyl-CoA (n-C14:0CoA) | cytosol | 2.3.1.180 | SAG0214_RS116285 or fabD | -
ACOAAGPAT140: myristoyl-1-acylglycerol-3-phosphate O-acyltransferase | 1-tetradecanoyl-sn-glycerol 3-phosphate + Tetradecanoyl-CoA (n-C14:0CoA) => CoA + 1,2-ditetradecanoyl-sn-glycerol 3-phosphate | cytosol | 2.3.1.51 | SAG0214_RS112745 | -
DASYN140: CDP-diacylglycerol synthetase (n-C14:0) | CTP + H+ + 1,2-ditetradecanoyl-sn-glycerol 3-phosphate => CDP-1,2-ditetradecanoylglycerol + Diphosphate | cytosol | 2.7.7.41 | WP_000664688.1 or SAG0214_RS117630 | -
PGSA140: Phosphatidylglycerol synthase (n-C14:0) | CDP-1,2-ditetradecanoylglycerol + Glycerol 3-phosphate => CMP + H+ + Phosphatidylglycerophosphate (ditetradecanoyl, n-C14:0) | cytosol | 2.7.8.5 | SAG0214_RS118415 or WP_000239225.1 | -
PGPP140: phosphatidylglycerol phosphate phosphatase (n-C14:0) | H2O + Phosphatidylglycerophosphate (ditetradecanoyl, n-C14:0) => Phosphatidylglycerol (ditetradecanoyl, n-C14:0) + phosphate | cytosol | 3.1.3.27 | SAG0214_RS119470 | -
CLPNS140: myristoyl-cardiolipin synthase | 2 Phosphatidylglycerol (ditetradecanoyl, n-C14:0) <=> cardiolipin (tetratetradecanoyl, n-C14:0) + Glycerol | cytosol | 2.7.8.- | SAG0214_RS111380 | -
CLPNS160: palmitoyl-cardiolipin synthase | 2 Phosphatidylglycerol (dihexadecanoyl, n-C16:0) <=> cardiolipin (tetrahexadecanoyl, n-C16:0) + Glycerol | cytosol | 2.7.8.- | SAG0214_RS111380 | -
CLPNS180: stearoyl-cardiolipin synthase | 2 Phosphatidylglycerol (dioctadecanoyl, n-C18:0) <=> cardiolipin (tetraoctadecanoyl, n-C18:0) + Glycerol | cytosol | 2.7.8.- | SAG0214_RS111380 | -
CLPNSAI15: anteisopentadecanoyl-cardiolipin synthase | 2 Phosphatidylglycerol (12-methyl-tetradecanoyl, anteiso-C15) <=> cardiolipin (12-methyl-tetradecanoyl, anteiso-C15) + Glycerol | cytosol | 2.7.8.- | SAG0214_RS111380 | -
CLPNSAI17: anteisoheptadecanoyl-cardiolipin synthase | 2 Phosphatidylglycerol (14-methyl-hexadecanoyl, anteiso-C17) <=> cardiolipin (14-methyl-hexadecanoyl, anteiso-C17) + Glycerol | cytosol | 2.7.8.- | SAG0214_RS111380 | -
CLPNSI14: isotetradecanoyl-cardiolipin synthase | 2 Phosphatidylglycerol (12-methyltridecanoyl, iso-C14) <=> cardiolipin (12-methyl-tridecanoyl, iso-C14) + Glycerol | cytosol | 2.7.8.- | SAG0214_RS111380 | -
CLPNSI15: isopentadecanoyl-cardiolipin synthase | 2 Phosphatidylglycerol (13-methyltetradecanoyl, iso-C15) <=> cardiolipin (13-methyl-tetradecanoyl, iso-C15) + Glycerol | cytosol | 2.7.8.- | SAG0214_RS111380 | -
CLPNSI16: isohexadecanoyl-cardiolipin synthase | 2 Phosphatidylglycerol (14-methylpentadecanoyl, iso-C16) <=> cardiolipin (14-methyl-pentadecanoyl, iso-C16) + Glycerol | cytosol | 2.7.8.- | SAG0214_RS111380 | -
CLPNSI17: isoheptadecanoyl-cardiolipin synthase | 2 Phosphatidylglycerol (15-methyl-hexadecanoyl, iso-C17) <=> cardiolipin (15-methyl-hexadecanoyl, iso-C17) + Glycerol | cytosol | 2.7.8.- | SAG0214_RS111380 | -
GLYCDx: Glycerol dehydrogenase | Glycerol + NAD+ => glycerone + H+ + NADH | cytosol | 1.1.1.6 | (QOR44_RS01865 or SAG0214_RS113910 or QOR44_RS09470 or SAG0214_RS118080) or (SAG0214_RS118080 or QOR44_RS09470 or SAG0214_RS113910 or QOR44_RS01865) | -
GLYK: Glycerol Kinase | ATP + Glycerol => ADP + Glycerol 3-phosphate + H+ | cytosol | 2.7.1.30 | glpK or SAG0214_RS113625 | -
G3PAT120: glycerol-3-phosphate acyltransferase (C12:0) | Dodecanoyl-ACP (n-C12:0ACP) + Glycerol 3-phosphate => 1-acyl-sn-glycerol 3-phosphate(2-) + acyl carrier protein | cytosol | 2.3.1.15 | WP_001877125.1 or (SAG0214_RS114685 and SAG0214_RS111895) | -
AGPAT120: 1-tetradecanoyl-sn-glycerol 3-phosphate O-acyltransferase (n-C12:0) | 1-acyl-sn-glycerol 3-phosphate(2-) + Dodecanoyl-ACP (n-C12:0ACP) => acyl carrier protein + 1,2-didodecanoyl-sn-glycerol 3-phosphate | cytosol | 2.3.1.51 | SAG0214_RS112745 | -
DASYN120: CDP-diacylglycerol synthetase (n-C12:0) | CTP + H+ + 1,2-didodecanoyl-sn-glycerol 3-phosphate => CDP-1,2-didodecanoylglycerol + Diphosphate | cytosol | 2.7.7.41 | WP_000664688.1 or SAG0214_RS117630 | -
PGSA120: Phosphatidylglycerol synthase (n-C12:0) | CDP-1,2-didodecanoylglycerol + Glycerol 3-phosphate => CMP + H+ + Phosphatidylglycerophosphate (didodecanoyl, n-C12:0) | cytosol | 2.7.8.5 | WP_000239225.1 or SAG0214_RS118415 | -
PGPP120: phosphatidylglycerol phosphate phosphatase (n-C14:0) | H2O + Phosphatidylglycerophosphate (didodecanoyl, n-C12:0) => Phosphatidylglycerol (didodecanoyl, n-C12:0) + phosphate | cytosol | 3.1.3.27 | SAG0214_RS119470 | -
G3PAT140: glycerol-3-phosphate acyltransferase (C14:0) | Glycerol 3-phosphate + Myristoyl-ACP (n-C14:0ACP) => 1-tetradecanoyl-sn-glycerol 3-phosphate + acyl carrier protein | cytosol | 2.3.1.15 | WP_001877125.1 or (SAG0214_RS111895 and SAG0214_RS114685) | -
AGPAT140: 1-tetradecanoyl-sn-glycerol 3-phosphate O-acyltransferase (n-C14:0) | 1-tetradecanoyl-sn-glycerol 3-phosphate + Myristoyl-ACP (n-C14:0ACP) => acyl carrier protein + 1,2-ditetradecanoyl-sn-glycerol 3-phosphate | cytosol | 2.3.1.51 | SAG0214_RS112745 | -
G3PAT141: glycerol-3-phosphate acyltransferase (C14:1) | Glycerol 3-phosphate + cis-tetradec-7-enoyl-[acyl-carrier protein] (n-C14:1) => 1-tetradec-7-enoyl-sn-glycerol 3-phosphate + acyl carrier protein | cytosol | 2.3.1.15 | WP_001877125.1 or (SAG0214_RS111895 and SAG0214_RS114685) | -
AGPAT141: 1-tetradec-7-enoyl-sn-glycerol 3-phosphate O-acyltransferase (n-C14:1) | 1-tetradec-7-enoyl-sn-glycerol 3-phosphate + cis-tetradec-7-enoyl-[acyl-carrier protein] (n-C14:1) => acyl carrier protein + 1,2-ditetradec-7-enoyl-sn-glycerol 3-phosphate | cytosol | 2.3.1.51 | SAG0214_RS112745 | -
DASYN141: CDP-diacylglycerol synthetase (n-C14:1) | CTP + H+ + 1,2-ditetradec-7-enoyl-sn-glycerol 3-phosphate => CDP-1,2-ditetradec-7-enoylglycerol + Diphosphate | cytosol | 2.7.7.41 | SAG0214_RS117630 or WP_000664688.1 | -
PGSA141: Phosphatidylglycerol synthase (n-C14:1) | CDP-1,2-ditetradec-7-enoylglycerol + Glycerol 3-phosphate => CMP + H+ + Phosphatidylglycerophosphate (ditetradec-7-enoyl, n-C14:1) | cytosol | 2.7.8.5 | WP_000239225.1 or SAG0214_RS118415 | -
PGPP141: phosphatidylglycerol phosphate phosphatase (n-C14:1) | H2O + Phosphatidylglycerophosphate (ditetradec-7-enoyl, n-C14:1) => Phosphatidylglycerol (ditetradec-7-enoyl, n-C14:1) + phosphate | cytosol | 3.1.3.27 | SAG0214_RS119470 | -
G3PAT160: glycerol-3-phosphate acyltransferase (C16:0) | Glycerol 3-phosphate + Palmitoyl-ACP (n-C16:0ACP) => 1-hexadecanoyl-sn-glycerol 3-phosphate + acyl carrier protein | cytosol | 2.3.1.15 | WP_001877125.1 or (SAG0214_RS111895 and SAG0214_RS114685) | -
ACOAAGPAT160: palmitoyl-1-acylglycerol-3-phosphate O-acyltransferase | 1-hexadecanoyl-sn-glycerol 3-phosphate + Palmitoyl-CoA (n-C16:0CoA) => CoA + 1,2-dihexadecanoyl-sn-glycerol 3-phosphate | cytosol | 2.3.1.51 | SAG0214_RS112745 | -
DASYN160: CDP-diacylglycerol synthetase (n-C16:0) | CTP + H+ + 1,2-dihexadecanoyl-sn-glycerol 3-phosphate => CDP-1,2-dihexadecanoylglycerol + Diphosphate | cytosol | 2.7.7.41 | WP_000664688.1 or SAG0214_RS117630 | -
PGSA160: Phosphatidylglycerol synthase (n-C16:0) | CDP-1,2-dihexadecanoylglycerol + Glycerol 3-phosphate => CMP + H+ + Phosphatidylglycerophosphate (dihexadecanoyl, n-C16:0) | cytosol | 2.7.8.5 | WP_000239225.1 or SAG0214_RS118415 | -
PGPP160: phosphatidylglycerol phosphate phosphatase (n-C16:0) | H2O + Phosphatidylglycerophosphate (dihexadecanoyl, n-C16:0) => Phosphatidylglycerol (dihexadecanoyl, n-C16:0) + phosphate | cytosol | 3.1.3.27 | SAG0214_RS119470 | -
AGPAT160: 1-hexadecanoyl-sn-glycerol 3-phosphate O-acyltransferase (n-C16:0) | 1-hexadecanoyl-sn-glycerol 3-phosphate + Palmitoyl-ACP (n-C16:0ACP) => acyl carrier protein + 1,2-dihexadecanoyl-sn-glycerol 3-phosphate | cytosol | 2.3.1.51 | SAG0214_RS112745 | -
G3PAT161: glycerol-3-phosphate acyltransferase (C16:1) | Glycerol 3-phosphate + cis-hexadec-9-enoyl-[acyl-carrier protein] (n-C16:1) => 1-hexadec-9-enoyl-sn-glycerol 3-phosphate + acyl carrier protein | cytosol | 2.3.1.15 | WP_001877125.1 or (SAG0214_RS114685 and SAG0214_RS111895) | -
AGPAT161: 1-hexadec-7-enoyl-sn-glycerol 3-phosphate O-acyltransferase (n-C16:1) | 1-hexadec-9-enoyl-sn-glycerol 3-phosphate + cis-hexadec-9-enoyl-[acyl-carrier protein] (n-C16:1) => acyl carrier protein + 1,2-dihexadec-9-enoyl-sn-glycerol 3-phosphate | cytosol | 2.3.1.51 | SAG0214_RS112745 | -
DASYN161: CDP-diacylglycerol synthetase (n-C16:1) | CTP + H+ + 1,2-dihexadec-9-enoyl-sn-glycerol 3-phosphate => CDP-1,2-dihexadec-9-enoylglycerol + Diphosphate | cytosol | 2.7.7.41 | SAG0214_RS117630 or WP_000664688.1 | -
PGSA161: Phosphatidylglycerol synthase (n-C16:1) | CDP-1,2-dihexadec-9-enoylglycerol + Glycerol 3-phosphate => CMP + H+ + Phosphatidylglycerophosphate (dihexadec-9-enoyl, n-C16:1) | cytosol | 2.7.8.5 | SAG0214_RS118415 or WP_000239225.1 | -
PGPP161: phosphatidylglycerol phosphate phosphatase (n-C16:1) | H2O + Phosphatidylglycerophosphate (dihexadec-9-enoyl, n-C16:1) => Phosphatidylglycerol (dihexadec-9-enoyl, n-C16:1) + phosphate | cytosol | 3.1.3.27 | SAG0214_RS119470 | -
G3PAT180: glycerol-3-phosphate acyltransferase (C18:0) | Glycerol 3-phosphate + Octadecanoyl-ACP (n-C18:0ACP) => 1-octadecanoyl-sn-glycerol 3-phosphate + acyl carrier protein | cytosol | 2.3.1.15 | WP_001877125.1 or (SAG0214_RS111895 and SAG0214_RS114685) | -
ACOAAGPAT180: stearoyl-1-acylglycerol-3-phosphate O-acyltransferase | 1-octadecanoyl-sn-glycerol 3-phosphate + Stearoyl-CoA (n-C18:0CoA) => CoA + 1,2-dioctadecanoyl-sn-glycerol 3-phosphate | cytosol | 2.3.1.51 | SAG0214_RS112745 | -
DASYN180: CDP-diacylglycerol synthetase (n-C18:0) | CTP + H+ + 1,2-dioctadecanoyl-sn-glycerol 3-phosphate => CDP-1,2-dioctadecanoylglycerol + Diphosphate | cytosol | 2.7.7.41 | WP_000664688.1 or SAG0214_RS117630 | -
PGSA180: Phosphatidylglycerol synthase (n-C18:0) | CDP-1,2-dioctadecanoylglycerol + Glycerol 3-phosphate => CMP + H+ + Phosphatidylglycerophosphate (dioctadecanoyl, n-C18:0) | cytosol | 2.7.8.5 | WP_000239225.1 or SAG0214_RS118415 | -
PGPP180: phosphatidylglycerol phosphate phosphatase (n-C18:0) | H2O + Phosphatidylglycerophosphate (dioctadecanoyl, n-C18:0) => Phosphatidylglycerol (dioctadecanoyl, n-C18:0) + phosphate | cytosol | 3.1.3.27 | SAG0214_RS119470 | -
PSSA180: Phosphatidylserine syntase (n-C18:0) | CDP-1,2-dioctadecanoylglycerol + L-serine => CMP + H+ + phosphatidylserine (dioctadecanoyl, n-C18:0) | cytosol | 2.7.8.8 | - | -
PSD180: Phosphatidylserine decarboxylase (n-C18:0) | H+ + phosphatidylserine (dioctadecanoyl, n-C18:0) => CO2 + phosphatidylethanolamine (dioctadecanoyl, n-C18:0) | cytosol | 4.1.1.65 | - | -
PAPA180: Phosphatidate phosphatase (n-C18:0) | H2O + 1,2-dioctadecanoyl-sn-glycerol 3-phosphate => 1,2-Diacyl-sn-glycerol (dioctadecanoyl, n-C18:0) + phosphate | cytosol | 3.1.3.4 | - | -
DAGK180: diacylglycerol kinase (n-C18:0) | 1,2-Diacyl-sn-glycerol (dioctadecanoyl, n-C18:0) + ATP => ADP + H+ + 1,2-dioctadecanoyl-sn-glycerol 3-phosphate | cytosol | 2.7.1.107 | WP_000744293.1 or WP_000833762.1 or SAG0214_RS117295 or WP_017645083.1 | -
AGPAT180: 1-octadecanoyl-sn-glycerol 3-phosphate O-acyltransferase (n-C18:0) | 1-octadecanoyl-sn-glycerol 3-phosphate + Octadecanoyl-ACP (n-C18:0ACP) => acyl carrier protein + 1,2-dioctadecanoyl-sn-glycerol 3-phosphate | cytosol | 2.3.1.51 | SAG0214_RS112745 | -
G3PAT181: glycerol-3-phosphate acyltransferase (C18:1) | Glycerol 3-phosphate + cis-octadec-11-enoyl-[acyl-carrier protein] (n-C18:1) => 1-octadec-11-enoyl-sn-glycerol 3-phosphate + acyl carrier protein | cytosol | 2.3.1.15 | WP_001877125.1 or (SAG0214_RS111895 and SAG0214_RS114685) | -
AGPAT181: 1-octadec-7-enoyl-sn-glycerol 3-phosphate O-acyltransferase (n-C18:1) | 1-octadec-11-enoyl-sn-glycerol 3-phosphate + cis-octadec-11-enoyl-[acyl-carrier protein] (n-C18:1) => acyl carrier protein + 1,2-dioctadec-11-enoyl-sn-glycerol 3-phosphate | cytosol | 2.3.1.51 | SAG0214_RS112745 | -
DASYN181: CDP-diacylglycerol synthetase (n-C18:1) | CTP + H+ + 1,2-dioctadec-11-enoyl-sn-glycerol 3-phosphate => CDP-1,2-dioctadec-11-enoylglycerol + Diphosphate | cytosol | 2.7.7.41 | SAG0214_RS117630 or WP_000664688.1 | -
PGSA181: Phosphatidylglycerol synthase (n-C18:1) | CDP-1,2-dioctadec-11-enoylglycerol + Glycerol 3-phosphate => CMP + H+ + Phosphatidylglycerophosphate (dioctadec-11-enoyl, n-C18:1) | cytosol | 2.7.8.5 | SAG0214_RS118415 or WP_000239225.1 | -
PGPP181: phosphatidylglycerol phosphate phosphatase (n-C18:1) | H2O + Phosphatidylglycerophosphate (dioctadec-11-enoyl, n-C18:1) => Phosphatidylglycerol (dioctadec-11-enoyl, n-C18:1) + phosphate | cytosol | 3.1.3.27 | SAG0214_RS119470 | -
G3PATAI15: anteisopentadecanoyl-glycerol-3-phosphate O-acyltransferase | fa4coa,Anteiso-C15:0 CoA Anteisopentadecanoyl-CoA + Glycerol 3-phosphate + H+ => 1-anteisopentadecanoyl-sn-glycerol 3-phosphate (12-methyl-tetradecanoyl, anteiso-C15) + CoA | cytosol | 2.3.1.15 | WP_001877125.1 or (SAG0214_RS111895 and SAG0214_RS114685) | -
ACOAAGPATAI15: anteisopentadecanoyl-1-acylglycerol-3-phosphate O-acyltransferase | 1-anteisopentadecanoyl-sn-glycerol 3-phosphate (12-methyl-tetradecanoyl, anteiso-C15) + fa4coa,Anteiso-C15:0 CoA Anteisopentadecanoyl-CoA => CoA + H+ + 1,2-dianteisopentadecanoyl-sn-glycerol 3-phosphate (12-methyl-tetradecanoyl, anteiso-C15) | cytosol | 2.3.1.51 | SAG0214_RS112745 | -
DASYNAI15: anteisopentadecanoyl-phosphatidate cytidylyltransferase | CTP + H+ + 1,2-dianteisopentadecanoyl-sn-glycerol 3-phosphate (12-methyl-tetradecanoyl, anteiso-C15) => CDP-1,2-dianteisopentadecanoylglycerol (12-methyl-tetradecanoyl, anteiso-C15) + Diphosphate | cytosol | 2.7.7.41 | WP_000664688.1 or SAG0214_RS117630 | -
PGSAAI15: anteisopentadecanoyl-CDPdiacylglycerolsn-glycerol-3-phosphate 3-phosphatidyltransferase | CDP-1,2-dianteisopentadecanoylglycerol (12-methyl-tetradecanoyl, anteiso-C15) + Glycerol 3-phosphate => CMP + H+ + Phosphatidylglycerophosphate (12-methyl-tetradecanoyl, anteiso-C15) | cytosol | 2.7.8.5 | SAG0214_RS118415 or WP_000239225.1 | -
PGPPAI15: anteisopentadecanoyl-Phosphatidylglycerophosphate phosphohydrolase | H2O + Phosphatidylglycerophosphate (12-methyl-tetradecanoyl, anteiso-C15) => Phosphatidylglycerol (12-methyl-tetradecanoyl, anteiso-C15) + phosphate | cytosol | 3.1.3.27 | SAG0214_RS119470 | -
G3PATAI17: anteisoheptadecanoyl-glycerol-3-phosphate O-acyltransferase | fa12coa,Anteiso-C17:0 CoA Anteisoheptadecanoyl-CoA + Glycerol 3-phosphate => 1-anteisoheptadecanoyl-sn-glycerol 3-phosphate (14-methyl-hexadecanoyl, anteiso-C17) + CoA | cytosol | 2.3.1.15 | WP_001877125.1 or (SAG0214_RS111895 and SAG0214_RS114685) | -
ACOAAGPATAI17: anteisoheptadecanoyl-1-acylglycerol-3-phosphate O-acyltransferase | 1-anteisoheptadecanoyl-sn-glycerol 3-phosphate (14-methyl-hexadecanoyl, anteiso-C17) + fa12coa,Anteiso-C17:0 CoA Anteisoheptadecanoyl-CoA => CoA + 1,2-dianteisoheptadecanoyl-sn-glycerol 3-phosphate (14-methyl-hexadecanoyl, anteiso-C17) | cytosol | 2.3.1.51 | SAG0214_RS112745 | -
DASYNAI17: anteisoheptadecanoyl-phosphatidate cytidylyltransferase | CTP + H+ + 1,2-dianteisoheptadecanoyl-sn-glycerol 3-phosphate (14-methyl-hexadecanoyl, anteiso-C17) => CDP-1,2-dianteisoheptadecanoylglycerol (14-methyl-hexadecanoyl, anteiso-C17) + Diphosphate | cytosol | 2.7.7.41 | WP_000664688.1 or SAG0214_RS117630 | -
PGSAAI17: anteisoheptadecanoyl-CDPdiacylglycerolsn-glycerol-3-phosphate 3-phosphatidyltransferase | CDP-1,2-dianteisoheptadecanoylglycerol (14-methyl-hexadecanoyl, anteiso-C17) + Glycerol 3-phosphate => CMP + H+ + Phosphatidylglycerophosphate (14-methyl-hexadecanoyl, anteiso-C17) | cytosol | 2.7.8.5 | SAG0214_RS118415 or WP_000239225.1 | -
PGPPAI17: anteisoheptadecanoyl-Phosphatidylglycerophosphate phosphohydrolase | H2O + Phosphatidylglycerophosphate (14-methyl-hexadecanoyl, anteiso-C17) => Phosphatidylglycerol (14-methyl-hexadecanoyl, anteiso-C17) + phosphate | cytosol | 3.1.3.27 | SAG0214_RS119470 | -
PSSAAI17: anteisoheptadecanoyl-CDPdiacylglycerol-serine O-phosphatidyltransferase | CDP-1,2-dianteisoheptadecanoylglycerol (14-methyl-hexadecanoyl, anteiso-C17) + L-serine => CMP + H+ + Phosphatidylserine (14-methyl-hexadecanoyl, anteiso-C17) | cytosol | 2.7.8.8 | - | -
PSDAI17: anteisoheptadecanoyl-phosphatidylserine decarboxylase | H+ + Phosphatidylserine (14-methyl-hexadecanoyl, anteiso-C17) => CO2 + Phosphatidylethanolamine (14-methyl-hexadecanoyl, anteiso-C17) | cytosol | 4.1.1.65 | - | -
PAAI17P: anteisoheptadecanoyl-phosphatidic acid phosphatase | H2O + 1,2-dianteisoheptadecanoyl-sn-glycerol 3-phosphate (14-methyl-hexadecanoyl, anteiso-C17) => 1,2-Dianteisoheptadecanoyl-sn-glycerol + phosphate | cytosol | 3.1.3.4 | - | -
AIHDUDPMG: anteisoheptadecanoyl-UDP-glucosyltransferase (monoglucosyl) | 1,2-Dianteisoheptadecanoyl-sn-glycerol + UDPglucose <=> H+ + Monoglucosyl-1,2 dianteisoheptadecanoylglycerol + UDP | cytosol | - | - | -
AIHDUPDG: anteisoheptadecanoyl-UDP-glucosyltransferase (diglucosyl) | Monoglucosyl-1,2 dianteisoheptadecanoylglycerol + UDPglucose <=> Diglucosyl-1,2 dianteisoheptadecanoylglycerol + H+ + UDP | cytosol | - | - | -
IAHDGK: anteisoheptadecanoyl-Diacylglycerol kinase | 1,2-Dianteisoheptadecanoyl-sn-glycerol + ATP => ADP + H+ + 1,2-dianteisoheptadecanoyl-sn-glycerol 3-phosphate (14-methyl-hexadecanoyl, anteiso-C17) | cytosol | 2.7.1.107 | WP_000744293.1 or WP_000833762.1 or WP_017645083.1 or SAG0214_RS117295 | -
G3PATI14: isotetradecanoyl-glycerol-3-phosphate O-acyltransferase | Glycerol 3-phosphate + H+ + fa1coa,Iso-C14:0 CoA Isotetradecanoyl-CoA => 1-isotetradecanoyl-sn-glycerol 3-phosphate (12-methyl-tridecanoyl, iso-C14) + CoA | cytosol | 2.3.1.15 | WP_001877125.1 or (SAG0214_RS111895 and SAG0214_RS114685) | -
ACOAAGPATI14: isotetradecanoyl-1-acylglycerol-3-phosphate O-acyltransferase | 1-isotetradecanoyl-sn-glycerol 3-phosphate (12-methyl-tridecanoyl, iso-C14) + fa1coa,Iso-C14:0 CoA Isotetradecanoyl-CoA => CoA + H+ + 1,2-diisotetradecanoyl-sn-glycerol 3-phosphate (12-methyl-tridecanoyl, iso-C14) | cytosol | 2.3.1.51 | SAG0214_RS112745 | -
DASYNI14: isotetradecanoyl-phosphatidate cytidylyltransferase | CTP + H+ + 1,2-diisotetradecanoyl-sn-glycerol 3-phosphate (12-methyl-tridecanoyl, iso-C14) => CDP-1,2-diisotetradecanoylglycerol (12-methyl-tridecanoyl, iso-C14) + Diphosphate | cytosol | 2.7.7.41 | WP_000664688.1 or SAG0214_RS117630 | -
PGSAI14: isotetradecanoyl-CDPdiacylglycerolsn-glycerol-3-phosphate 3-phosphatidyltransferase | CDP-1,2-diisotetradecanoylglycerol (12-methyl-tridecanoyl, iso-C14) + Glycerol 3-phosphate => CMP + H+ + Phosphatidylglycerophosphate (12-methyltridecanoyl, iso-C14) | cytosol | 2.7.8.5 | WP_000239225.1 or SAG0214_RS118415 | -
PGPPI14: isotetradecanoyl-Phosphatidylglycerophosphate phosphohydrolase | H2O + Phosphatidylglycerophosphate (12-methyltridecanoyl, iso-C14) => Phosphatidylglycerol (12-methyltridecanoyl, iso-C14) + phosphate | cytosol | 3.1.3.27 | SAG0214_RS119470 | -
G3PATI15: isopentadecanoyl-glycerol-3-phosphate O-acyltransferase | Glycerol 3-phosphate + H+ + fa3coa,Iso-C15:0 CoA Isopentadecanoyl-CoA => 1-isopentadecanoyl-sn-glycerol 3-phosphate (13-methyl-tetradecanoyl, iso-C15) + CoA | cytosol | 2.3.1.15 | WP_001877125.1 or (SAG0214_RS111895 and SAG0214_RS114685) | -
ACOAAGPATI15: isopentadecanoyl-1-acylglycerol-3-phosphate O-acyltransferase | 1-isopentadecanoyl-sn-glycerol 3-phosphate (13-methyl-tetradecanoyl, iso-C15) + fa3coa,Iso-C15:0 CoA Isopentadecanoyl-CoA => CoA + H+ + 1,2-diisopentadecanoyl-sn-glycerol 3-phosphate (13-methyl-tetradecanoyl, iso-C15) | cytosol | 2.3.1.51 | SAG0214_RS112745 | -
DASYNI15: isopentadecanoyl-phosphatidate cytidylyltransferase | CTP + H+ + 1,2-diisopentadecanoyl-sn-glycerol 3-phosphate (13-methyl-tetradecanoyl, iso-C15) => CDP-1,2-diisopentadecanoylglycerol (13-methyl-tetradecanoyl, iso-C15) + Diphosphate | cytosol | 2.7.7.41 | WP_000664688.1 or SAG0214_RS117630 | -
PGSAI15: isopentadecanoyl-CDPdiacylglycerolsn-glycerol-3-phosphate 3-phosphatidyltransferase | CDP-1,2-diisopentadecanoylglycerol (13-methyl-tetradecanoyl, iso-C15) + Glycerol 3-phosphate => CMP + H+ + Phosphatidylglycerophosphate (13-methyltetradecanoyl, iso-C15) | cytosol | 2.7.8.5 | SAG0214_RS118415 or WP_000239225.1 | -
PGPPI15: isopentadecanoyl-Phosphatidylglycerophosphate phosphohydrolase | H2O + Phosphatidylglycerophosphate (13-methyltetradecanoyl, iso-C15) => Phosphatidylglycerol (13-methyltetradecanoyl, iso-C15) + phosphate | cytosol | 3.1.3.27 | SAG0214_RS119470 | -
G3PATI16: isohexadecanoyl-glycerol-3-phosphate O-acyltransferase | Glycerol 3-phosphate + H+ + fa6coa,Iso-C16:0 CoA Isohexadecanoyl-CoA => 1-isohexadecanoyl-sn-glycerol 3-phosphate (14-methyl-pentadecanoyl, iso-C16) + CoA | cytosol | 2.3.1.15 | WP_001877125.1 or (SAG0214_RS111895 and SAG0214_RS114685) | -
ACOAAGPATI16: isohexadecanoyl-1-acylglycerol-3-phosphate O-acyltransferase | 1-isohexadecanoyl-sn-glycerol 3-phosphate (14-methyl-pentadecanoyl, iso-C16) + fa6coa,Iso-C16:0 CoA Isohexadecanoyl-CoA => CoA + H+ + 1,2-diisohexadecanoyl-sn-glycerol 3-phosphate (14-methyl-pentadecanoyl, iso-C16) | cytosol | 2.3.1.51 | SAG0214_RS112745 | -
DASYNI16: isohexadecanoyl-phosphatidate cytidylyltransferase | CTP + H+ + 1,2-diisohexadecanoyl-sn-glycerol 3-phosphate (14-methyl-pentadecanoyl, iso-C16) => CDP-1,2-diisohexadecanoylglycerol (14-methyl-pentadecanoyl, iso-C16) + Diphosphate | cytosol | 2.7.7.41 | WP_000664688.1 or SAG0214_RS117630 | -
PGSAI16: isohexadecanoyl-CDPdiacylglycerolsn-glycerol-3-phosphate 3-phosphatidyltransferase | CDP-1,2-diisohexadecanoylglycerol (14-methyl-pentadecanoyl, iso-C16) + Glycerol 3-phosphate => CMP + H+ + Phosphatidylglycerophosphate (14-methylpentadecanoyl, iso-C16) | cytosol | 2.7.8.5 | WP_000239225.1 or SAG0214_RS118415 | -
PGPPI16: isohexadecanoyl-Phosphatidylglycerophosphate phosphohydrolase | H2O + Phosphatidylglycerophosphate (14-methylpentadecanoyl, iso-C16) => Phosphatidylglycerol (14-methylpentadecanoyl, iso-C16) + phosphate | cytosol | 3.1.3.27 | SAG0214_RS119470 | -
G3PATI17: isoheptadecanoyl-glycerol-3-phosphate O-acyltransferase | Glycerol 3-phosphate + fa11coa, Iso-C17:0 CoA Isoheptadecanoyl-CoA => 1-isoheptadecanoyl-sn-glycerol 3-phosphate (15-methyl-hexadecanoyl, iso-C17) + CoA | cytosol | 2.3.1.15 | WP_001877125.1 or (SAG0214_RS114685 and SAG0214_RS111895) | -
ACOAAGPATI17: isoheptadecanoyl-1-acylglycerol-3-phosphate O-acyltransferase | 1-isoheptadecanoyl-sn-glycerol 3-phosphate (15-methyl-hexadecanoyl, iso-C17) + fa11coa, Iso-C17:0 CoA Isoheptadecanoyl-CoA => CoA + 1,2-diisoheptadecanoyl-sn-glycerol 3-phosphate (15-methyl-hexadecanoyl, iso-C17) | cytosol | 2.3.1.51 | SAG0214_RS112745 | -
DASYNI17: isoheptadecanoyl-phosphatidate cytidylyltransferase | CTP + H+ + 1,2-diisoheptadecanoyl-sn-glycerol 3-phosphate (15-methyl-hexadecanoyl, iso-C17) => CDP-1,2-diisoheptadecanoylglycerol (15-methyl-hexadecanoyl, iso-C17) + Diphosphate | cytosol | 2.7.7.41 | WP_000664688.1 or SAG0214_RS117630 | -
PGSAI17: isoheptadecanoyl-CDPdiacylglycerolsn-glycerol-3-phosphate 3-phosphatidyltransferase | CDP-1,2-diisoheptadecanoylglycerol (15-methyl-hexadecanoyl, iso-C17) + Glycerol 3-phosphate => CMP + H+ + Phosphatidylglycerophosphate (15-methyl-hexadecanoyl, iso-C17) | cytosol | 2.7.8.5 | SAG0214_RS118415 or WP_000239225.1 | -
PGPPI17: isoheptadecanoyl-Phosphatidylglycerophosphate phosphohydrolase | H2O + Phosphatidylglycerophosphate (15-methyl-hexadecanoyl, iso-C17) => Phosphatidylglycerol (15-methyl-hexadecanoyl, iso-C17) + phosphate | cytosol | 3.1.3.27 | SAG0214_RS119470 | -
PSSAI17: isoheptadecanoyl-CDPdiacylglycerol-serine O-phosphatidyltransferase | CDP-1,2-diisoheptadecanoylglycerol (15-methyl-hexadecanoyl, iso-C17) + L-serine => CMP + H+ + Phosphatidylserine (15-methyl-hexadecanoyl, iso-C17) | cytosol | 2.7.8.8 | - | -
PSDI17: isoheptadecanoyl-phosphatidylserine decarboxylase | H+ + Phosphatidylserine (15-methyl-hexadecanoyl, iso-C17) => CO2 + Phosphatidylethanolamine (15-methyl-hexadecanoyl, iso-C17) | cytosol | 4.1.1.65 | - | -
PAI17P: isoheptadecanoyl-phosphatidic acid phosphatase | H2O + 1,2-diisoheptadecanoyl-sn-glycerol 3-phosphate (15-methyl-hexadecanoyl, iso-C17) => 1,2-Diisoheptadecanoyl-sn-glycerol + phosphate | cytosol | 3.1.3.4 | - | -
IHDGK: isoheptadecanoyl-Diacylglycerol kinase | 1,2-Diisoheptadecanoyl-sn-glycerol + ATP => ADP + H+ + 1,2-diisoheptadecanoyl-sn-glycerol 3-phosphate (15-methyl-hexadecanoyl, iso-C17) | cytosol | 2.7.1.107 | SAG0214_RS117295 or WP_017645083.1 or WP_000744293.1 or WP_000833762.1 | -
G3PCT: glycerol-3-phosphate cytidylyltransferase | CTP + Glycerol 3-phosphate + H+ => CDPglycerol + Diphosphate | cytosol | 2.7.7.39 | - | -
G3PD1: Glycerol-3-Phosphate Dehydrogenase (NAD) | Glycerol 3-phosphate + NAD+ <=> Dihydroxyacetone phosphate + H+ + NADH | cytosol | 1.1.1.94 | SAG0214_RS118635 or SAG0214_RS118635 | -
ALKP: Alkaline Phosphatase | Dihydroxyacetone phosphate + H2O => glycerone + phosphate | cytosol | 3.1.3.1 | QOR44_RS06790 | -
G3PD2: glycerol-3-phosphate dehydrogenase (NADP) | Glycerol 3-phosphate + NADP+ => Dihydroxyacetone phosphate + H+ + NADPH | cytosol | 1.1.1.94 | SAG0214_RS118635 or SAG0214_RS118635 | -
G3PO: glycerol 3 phosphate oxidase | Glycerol 3-phosphate + O2 => Dihydroxyacetone phosphate + Hydrogen peroxide | cytosol | 1.1.3.21 | SAG0214_RS113630 or glpO | -
APAT: apolipoprotein N acyl transferase | Acetyl-CoA + H2O + 2,3,4,5-Tetrahydrodipicolinate <=> N Acetyl L 2 amino 6 oxopimelate + CoA | cytosol | 2.3.1.- | 1154890.3.1305.peg | -
CTPF6PT: CTP:D-fructose-6-phosphate 1-phosphotransferase | CTP + D-Fructose 6-phosphate <=> CDP + D-Fructose 1,6-bisphosphate + H+ | cytosol | - | SAG0214_RS117455 | -
DAGK120: diacylglycerol kinase (n-C12:0) | 1,2-Diacyl-sn-glycerol (didodecanoyl, n-C12:0) + ATP => ADP + H+ + 1,2-didodecanoyl-sn-glycerol 3-phosphate | cytosol | 2.7.1.107 | WP_000744293.1 or WP_000833762.1 or SAG0214_RS117295 or WP_017645083.1 | -
DAGK140: diacylglycerol kinase (n-C14:0) | 1,2-Diacyl-sn-glycerol (ditetradecanoyl, n-C14:0) + ATP => ADP + H+ + 1,2-ditetradecanoyl-sn-glycerol 3-phosphate | cytosol | 2.7.1.107 | SAG0214_RS117295 or WP_017645083.1 or WP_000744293.1 or WP_000833762.1 | -
DAGK141: diacylglycerol kinase (n-C14:1) | 1,2-Diacyl-sn-glycerol (ditetradec-7-enoyl, n-C14:1) + ATP => ADP + H+ + 1,2-ditetradec-7-enoyl-sn-glycerol 3-phosphate | cytosol | 2.7.1.107 | WP_000833762.1 or WP_000744293.1 or SAG0214_RS117295 or WP_017645083.1 | -
DAGK160: diacylglycerol kinase (n-C16:0) | 1,2-Diacyl-sn-glycerol (dihexadecanoyl, n-C16:0) + ATP => ADP + H+ + 1,2-dihexadecanoyl-sn-glycerol 3-phosphate | cytosol | 2.7.1.107 | WP_017645083.1 or SAG0214_RS117295 or WP_000744293.1 or WP_000833762.1 | -
DAGK161: diacylglycerol kinase (n-C16:1) | 1,2-Diacyl-sn-glycerol (dihexadec-9-enoyl, n-C16:1) + ATP => ADP + H+ + 1,2-dihexadec-9-enoyl-sn-glycerol 3-phosphate | cytosol | 2.7.1.107 | SAG0214_RS117295 or WP_017645083.1 or WP_000744293.1 or WP_000833762.1 | -
DAGK181: diacylglycerol kinase (n-C18:1) | 1,2-Diacyl-sn-glycerol (dioctadec-11-enoyl, n-C18:1) + ATP => ADP + H+ + 1,2-dioctadec-11-enoyl-sn-glycerol 3-phosphate | cytosol | 2.7.1.107 | WP_017645083.1 or SAG0214_RS117295 or WP_000833762.1 or WP_000744293.1 | -
EPCTX: Ethanolamine-Phosphate Cytidylyltransferase | (2-Aminoethyl)phosphonate + CTP + H+ => CMP-2-aminoethylphosphonate + Diphosphate | cytosol | 2.7.7.14 | SAG0214_RS119720 | -
GPDDA1: Glycerophosphodiester Phosphodiesterase (Glycerophosphocholine) | sn-Glycero-3-phosphocholine + H2O => Choline + Glycerol 3-phosphate + H+ | cytosol | 3.1.4.2, 3.1.4.46 | WP_000942622.1 or SAG0214_RS114115 | -
CHOLDH: Choline dehydrogenase (NADP) | Choline + NADP+ <=> betaine aldehyde + H+ + NADPH | cytosol | - | SAG0214_RS114840 or QOR44_RS07990 or SAG0214_RS114835 | -
CHOLK: Choline Kinase | ATP + Choline => ADP + choline phosphate(1-) + H+ | cytosol | 2.7.1.32 | SAG0214_RS116055 or WP_000659719.1 | -
GPDDA2: Glycerophosphodiester phosphodiesterase (Glycerophosphoethanolamine) | sn-Glycero-3-phosphoethanolamine + H2O => Ethanolamine + Glycerol 3-phosphate + H+ | cytosol | 3.1.4.46 | SAG0214_RS114115 or WP_000942622.1 | -
GPDDA4: Glycerophosphodiester phosphodiesterase (Glycerophosphoglycerol) | Glycerophosphoglycerol + H2O => Glycerol 3-phosphate + Glycerol + H+ | cytosol | 3.1.4.46 | WP_000942622.1 or SAG0214_RS114115 | -
IAPDGK: anteisopentadecanoyl-Diacylglycerol kinase | 1,2-Dianteisopentadecanoyl-sn-glycerol + ATP => ADP + H+ + 1,2-dianteisopentadecanoyl-sn-glycerol 3-phosphate (12-methyl-tetradecanoyl, anteiso-C15) | cytosol | 2.7.1.107 | WP_017645083.1 or SAG0214_RS117295 or WP_000744293.1 or WP_000833762.1 | -
IHXDGK: isohexadecanoyl-Diacylglycerol kinase | 1,2-Diisohexadecanoyl-sn-glycerol + ATP => ADP + H+ + 1,2-diisohexadecanoyl-sn-glycerol 3-phosphate (14-methyl-pentadecanoyl, iso-C16) | cytosol | 2.7.1.107 | WP_000833762.1 or WP_000744293.1 or WP_017645083.1 or SAG0214_RS117295 | -
IPDGK: isopentadecanoyl-Diacylglycerol kinase | 1,2-Diisopentadecanoyl-sn-glycerol + ATP => ADP + H+ + 1,2-diisopentadecanoyl-sn-glycerol 3-phosphate (13-methyl-tetradecanoyl, iso-C15) | cytosol | 2.7.1.107 | WP_000833762.1 or WP_000744293.1 or WP_017645083.1 or SAG0214_RS117295 | -
ITDGK: isotetradecanoyl-Diacylglycerol kinase | 1,2-Diisotetradecanoyl-sn-glycerol + ATP => ADP + H+ + 1,2-diisotetradecanoyl-sn-glycerol 3-phosphate (12-methyl-tridecanoyl, iso-C14) | cytosol | 2.7.1.107 | WP_017645083.1 or SAG0214_RS117295 or WP_000744293.1 or WP_000833762.1 | -
LPCHOL23AM: Lysolecithin 2,3-acylmutase | 2-Acyl-Sn-Glycero-3-Phosphocholine <=> lysophosphatidylcholine | cytosol | - | glmM or SAG0214_RS113270 | -
MEAPCT: CTP:N-methylethanolamine-phosphate cytidylyltransferase | N-methylethanolaminium phosphate(1-) + CTP + H+ <=> CDP-N-methylethanolamine + Diphosphate | cytosol | - | WP_001868335.1 or SAG0214_RS115595 | -
PETHCT: Phosphoethanolamine Cytidyltransferase | CTP + O-phosphonatoethanaminium(1-) + H+ => CDP-ethanolamine(1-) + Diphosphate | cytosol | 2.7.7.14 | SAG0214_RS119720 | -
AGLPET: Alkyl Acylglycerol Phosphoethanolamine Transferase | 1-alkyl 2-acylglycerol + CDP-ethanolamine(1-) + H+ => 1-alkyl 2-acylglycerol 3-phosphoethanolamine + CMP + H2O | cytosol | - | mraY or SAG0214_RS113700 | -